Pathway: Biosynthesis of cofactors - Burkholderia ambifaria AMMD (part 2 of 2)
KEGG pathway bam01240
Organism: Burkholderia ambifaria AMMD (Prokaryotes > Bacteria > Betaproteobacteria > Burkholderia)
The steps and any description are KEGG's general ones. This genome's genes are matched to them by orthology.

Cobalamin biosynthesis, anaerobic, uroporphyrinogen III => sirohydrochlorin => cobyrinate a,c-diamide (module M00924, partly present)
4. Cobalt-sirohydrochlorin => Cobalt-factor III. Cobalt-sirohydrochlorin + S-Adenosyl-L-methionine <=> Cobalt-factor III + S-Adenosyl-L-homocysteine (R05808, EC 2.1.1.151). Catalysed by precorrin-2/cobalt-factor-2 C20-methyltransferase: Bamb_1572.
5. Cobalt-factor III => Cobalt-precorrin 4. S-Adenosyl-L-methionine + Cobalt-factor III + Reduced acceptor <=> S-Adenosyl-L-homocysteine + Cobalt-precorrin 4 + Acceptor (R11580, EC 2.1.1.272). Catalysed by cobalt-precorrin 5A hydrolase / cobalt-factor III methyltransferase / precorrin-3B C17-methyltransferase: Bamb_1571.
6. Cobalt-precorrin 4 => Cobalt-precorrin 5A. Cobalt-precorrin 4 + S-Adenosyl-L-methionine <=> Cobalt-precorrin 5A + S-Adenosyl-L-homocysteine (R05810, EC 2.1.1.271). Catalysed by precorrin-4/cobalt-precorrin-4 C11-methyltransferase: Bamb_1578.
7. Cobalt-precorrin 5A => Cobalt-precorrin 5B. Cobalt-precorrin 5A + H2O <=> Cobalt-precorrin 5B + Acetaldehyde (R07772, EC 3.7.1.12). Catalysed by cobalt-precorrin 5A hydrolase: Bamb_1553; cobalt-precorrin 5A hydrolase / cobalt-factor III methyltransferase / precorrin-3B C17-methyltransferase: Bamb_1571.
8. Cobalt-precorrin 5B => Cobalt-precorrin 6. Cobalt-precorrin 5B + S-Adenosyl-L-methionine <=> Cobalt-precorrin 6 + S-Adenosyl-L-homocysteine (R07773, EC 2.1.1.195). Catalysed by cobalt-precorrin-5B (C1)-methyltransferase: Bamb_1576.
9. Cobalt-precorrin 6 => Cobalt-dihydro-precorrin 6. Cobalt-precorrin 6 + NADH + H+ <=> Cobalt-dihydro-precorrin 6 + NAD+ (R05812, EC 1.3.1.106). Catalysed by precorrin-6A/cobalt-precorrin-6A reductase: Bamb_1577.
10. Cobalt-dihydro-precorrin 6 => Cobalt-precorrin 7. Cobalt-dihydro-precorrin 6 + S-Adenosyl-L-methionine <=> Cobalt-precorrin 7 + S-Adenosyl-L-homocysteine + CO2 (R07774, EC 2.1.1.196). Catalysed by precorrin-6B C5,15-methyltransferase / cobalt-precorrin-6B C5,C15-methyltransferase: Bamb_1575.
11. Cobalt-precorrin 7 => Cobalt-precorrin 8. Cobalt-precorrin 7 + S-Adenosyl-L-methionine <=> Cobalt-precorrin 8 + S-Adenosyl-L-homocysteine (R07775, EC 2.1.1.289). Catalysed by precorrin-6B C5,15-methyltransferase / cobalt-precorrin-6B C5,C15-methyltransferase: Bamb_1575.
12. Cobalt-precorrin 8 <=> Cobyrinate (R05814, EC 5.4.99.60). Catalysed by precorrin-8X/cobalt-precorrin-8 methylmutase: Bamb_1573.
13. Cobyrinate => Cob(II)yrinate a,c diamide. Cobyrinate + 2 L-Glutamine + 2 ATP + 2 H2O <=> Cob(II)yrinate a,c diamide + 2 L-Glutamate + 2 ADP + 2 Orthophosphate (R05815, EC 6.3.5.11). Catalysed by cobyrinic acid a,c-diamide synthase: Bamb_1551.

Cobalamin biosynthesis, aerobic, uroporphyrinogen III => precorrin 2 => cobyrinate a,c-diamide (module M00925, partly present)
1. Uroporphyrinogen III => Precorrin 2. Reaction R03194 (Bamb_1554, Bamb_2519, Bamb_3939, Bamb_2467), as in step 1 of module M00924.
2. Precorrin 2 => Precorrin 3A. S-Adenosyl-L-methionine + Precorrin 2 <=> S-Adenosyl-L-homocysteine + Precorrin 3A + H+ (R03948, EC 2.1.1.130). Catalysed by precorrin-2/cobalt-factor-2 C20-methyltransferase: Bamb_1572.
3. Precorrin 3A => Precorrin 3B. Precorrin 3A + Oxygen + NADH + H+ <=> Precorrin 3B + NAD+ + H2O (R05217, EC 1.14.13.83). Catalysed by precorrin-3B synthase: Bamb_1574.
4. Precorrin 3B => Precorrin 4. S-Adenosyl-L-methionine + Precorrin 3B <=> S-Adenosyl-L-homocysteine + Precorrin 4 (R05180, EC 2.1.1.131). Catalysed by cobalt-precorrin 5A hydrolase / cobalt-factor III methyltransferase / precorrin-3B C17-methyltransferase: Bamb_1571.
5. Precorrin 4 => Precorrin 5. S-Adenosyl-L-methionine + Precorrin 4 <=> S-Adenosyl-L-homocysteine + Precorrin 5 (R05181, EC 2.1.1.133). Catalysed by precorrin-4/cobalt-precorrin-4 C11-methyltransferase: Bamb_1578.
6. Precorrin 5 => Precorrin 6X. Reaction R05219. No gene is listed for this step.
7. Precorrin 6X => Precorrin 6Y. Precorrin 6Y + NADP+ <=> Precorrin 6X + NADPH + H+ (R05150, EC 1.3.1.54). Catalysed by precorrin-6A/cobalt-precorrin-6A reductase: Bamb_1577.
8. Precorrin 6Y => Precorrin 8X. 2 S-Adenosyl-L-methionine + Precorrin 6Y <=> 2 S-Adenosyl-L-homocysteine + Precorrin 8X + CO2 (R05149, EC 2.1.1.132). Catalysed by precorrin-6B C5,15-methyltransferase / cobalt-precorrin-6B C5,C15-methyltransferase: Bamb_1575.
9. Precorrin 8X <=> Hydrogenobyrinate (R05177, EC 5.4.99.61). Catalysed by precorrin-8X/cobalt-precorrin-8 methylmutase: Bamb_1573.
10. Hydrogenobyrinate => Hydrogenobyrinate a,c diamide. Hydrogenobyrinate + 2 L-Glutamine + 2 ATP + 2 H2O <=> Hydrogenobyrinate a,c diamide + 2 Orthophosphate + 2 L-Glutamate + 2 ADP (R05224, EC 6.3.5.9). Catalysed by cobyrinic acid a,c-diamide synthase: Bamb_1551.
11. Hydrogenobyrinate a,c diamide => Cob(II)yrinate a,c diamide. Hydrogenobyrinate a,c diamide + Cobalt ion + ATP + H2O <=> Cob(II)yrinate a,c diamide + Orthophosphate + ADP + H+ (R05227, EC 6.6.1.2). Catalysed by cobaltochelatase CobN: Bamb_1557.

De novo pyrimidine biosynthesis, glutamine (+ PRPP) => UMP (module M00051, partly present)
1. L-Glutamine => Carbamoyl phosphate. 2 ATP + L-Glutamine + HCO3- + H2O <=> 2 ADP + Orthophosphate + L-Glutamate + Carbamoyl phosphate (R00575, EC 6.3.5.5). Catalysed by carbamoyl-phosphate synthase large subunit: Bamb_1169; carbamoyl-phosphate synthase small subunit: Bamb_1167.
2. Carbamoyl phosphate => N-Carbamoyl-L-aspartate. Carbamoyl phosphate + L-Aspartate <=> Orthophosphate + N-Carbamoyl-L-aspartate (R01397, EC 2.1.3.2). Catalysed by aspartate carbamoyltransferase catalytic subunit: Bamb_0740, Bamb_4187.
3. N-Carbamoyl-L-aspartate => (S)-Dihydroorotate. (S)-Dihydroorotate + H2O <=> N-Carbamoyl-L-aspartate (R01993, EC 3.5.2.3). Catalysed by dihydroorotase: Bamb_0570, Bamb_0741.
4. (S)-Dihydroorotate => Orotate. (S)-Dihydroorotate + Quinone <=> Orotate + Hydroquinone (R01868, EC 1.3.5.2). Catalysed by dihydroorotate dehydrogenase: Bamb_1455. Alternatively: (S)-Dihydroorotate + NAD+ <=> Orotate + H+ + NADH (R01869, EC 1.3.1.14). Catalysed by dihydroorotate dehydrogenase electron transfer subunit: Bamb_5905; dihydroorotate dehydrogenase (NAD+) catalytic subunit: Bamb_5904.
5. Orotate + 5-Phospho-alpha-D-ribose 1-diphosphate => Orotidine 5'-phosphate. Orotidine 5'-phosphate + Diphosphate <=> Orotate + 5-Phospho-alpha-D-ribose 1-diphosphate (R01870, EC 2.4.2.10). Catalysed by orotate phosphoribosyltransferase: Bamb_0236.
6. Orotidine 5'-phosphate => UMP. Orotidine 5'-phosphate <=> UMP + CO2 (R00965, EC 4.1.1.23). Catalysed by orotidine-5'-phosphate decarboxylase: Bamb_0527.

Pimeloyl-ACP biosynthesis, BioC-BioH pathway, malonyl-ACP => pimeloyl-ACP (module M00572, partly present)
1. Malonyl-[acyl-carrier protein] => Malonyl-[acp] methyl ester. S-Adenosyl-L-methionine + Malonyl-[acyl-carrier protein] <=> S-Adenosyl-L-homocysteine + Malonyl-[acp] methyl ester (R09543, EC 2.1.1.197). Catalysed by malonyl-CoA O-methyltransferase: Bamb_2904.
2. Malonyl-[acp] methyl ester => 3-Ketoglutaryl-[acp] methyl ester. Malonyl-[acp] methyl ester + Malonyl-[acyl-carrier protein] <=> 3-Ketoglutaryl-[acp] methyl ester + CO2 + Acyl-carrier protein (R10115, EC 2.3.1.179, 2.3.1.41). Catalysed by 3-oxoacyl-[acyl-carrier-protein] synthase I: Bamb_2818, Bamb_3608, Bamb_3612; 3-oxoacyl-[acyl-carrier-protein] synthase II: Bamb_1001, Bamb_3611.
3. 3-Ketoglutaryl-[acp] methyl ester => 3-Hydroxyglutaryl-[acp] methyl ester. 3-Ketoglutaryl-[acp] methyl ester + NADPH + H+ <=> 3-Hydroxyglutaryl-[acp] methyl ester + NADP+ (R10116, EC 1.1.1.100). Catalysed by 3-oxoacyl-[acyl-carrier protein] reductase: Bamb_0999, Bamb_1298, Bamb_2330, Bamb_2430, Bamb_2464, Bamb_2528, Bamb_2810, Bamb_3610, Bamb_4181, Bamb_5347, Bamb_6431.
4. 3-Hydroxyglutaryl-[acp] methyl ester => Enoylglutaryl-[acp] methyl ester. 3-Hydroxyglutaryl-[acp] methyl ester <=> Enoylglutaryl-[acp] methyl ester + H2O (R10117, EC 4.2.1.59). Catalysed by 3-hydroxyacyl-[acyl-carrier-protein] dehydratase: Bamb_2041.
5. Enoylglutaryl-[acp] methyl ester => Glutaryl-[acp] methyl ester. Reaction R10118. No gene is listed for this step.
6. Glutaryl-[acp] methyl ester => 3-Ketopimeloyl-[acp] methyl ester. Glutaryl-[acp] methyl ester + Malonyl-[acyl-carrier protein] <=> 3-Ketopimeloyl-[acp] methyl ester + CO2 + Acyl-carrier protein (R10119, EC 2.3.1.179, 2.3.1.41). Catalysed by 3-oxoacyl-[acyl-carrier-protein] synthase I: Bamb_2818, Bamb_3608, Bamb_3612; 3-oxoacyl-[acyl-carrier-protein] synthase II: Bamb_1001, Bamb_3611.
7. 3-Ketopimeloyl-[acp] methyl ester => 3-Hydroxypimeloyl-[acp] methyl ester. 3-Ketopimeloyl-[acp] methyl ester + NADPH + H+ <=> 3-Hydroxypimeloyl-[acp] methyl ester + NADP+ (R10120, EC 1.1.1.100). Catalysed by 3-oxoacyl-[acyl-carrier protein] reductase: Bamb_0999, Bamb_1298, Bamb_2330, Bamb_2430, Bamb_2464, Bamb_2528, Bamb_2810, Bamb_3610, Bamb_4181, Bamb_5347, Bamb_6431.
8. 3-Hydroxypimeloyl-[acp] methyl ester => Enoylpimeloyl-[acp] methyl ester. 3-Hydroxypimeloyl-[acp] methyl ester <=> Enoylpimeloyl-[acp] methyl ester + H2O (R10121, EC 4.2.1.59). Catalysed by 3-hydroxyacyl-[acyl-carrier-protein] dehydratase: Bamb_2041.
9. Enoylpimeloyl-[acp] methyl ester => Pimeloyl-[acyl-carrier protein] methyl ester. Reaction R10122. No gene is listed for this step.
10. Pimeloyl-[acyl-carrier protein] methyl ester => Pimeloyl-[acyl-carrier protein]. Reaction R09725. No gene is listed for this step.

NAD biosynthesis, tryptophan => quinolinate => NAD (module M00912, partly present)
1. L-Tryptophan => L-Formylkynurenine. L-Tryptophan + Oxygen <=> L-Formylkynurenine (R00678, EC 1.13.11.11). Catalysed by tryptophan 2,3-dioxygenase: Bamb_2627.
2. L-Formylkynurenine => L-Kynurenine. L-Formylkynurenine + H2O <=> Formate + L-Kynurenine (R01959, EC 3.5.1.9). Catalysed by arylformamidase: Bamb_1602; arylformamidase: Bamb_2625.
3. L-Kynurenine => 3-Hydroxy-L-kynurenine. Reaction R01960. No gene is listed for this step.
4. 3-Hydroxy-L-kynurenine => 3-Hydroxyanthranilate. 3-Hydroxy-L-kynurenine + H2O <=> 3-Hydroxyanthranilate + L-Alanine (R02668, EC 3.7.1.3). Catalysed by kynureninase: Bamb_2626.
5. 3-Hydroxyanthranilate => 2-Amino-3-carboxymuconate semialdehyde. Reaction R02665. No gene is listed for this step.
6. 2-Amino-3-carboxymuconate semialdehyde => Quinolinate. Quinolinate + H2O <=> 2-Amino-3-carboxymuconate semialdehyde (R04293). Non-enzymatic.
7. Quinolinate => Nicotinate D-ribonucleotide. Reaction R03348 (Bamb_2552), as in step 3 of module M00115.
8. Nicotinate D-ribonucleotide => Deamino-NAD+. Reaction R03005 (Bamb_2335), as in step 4 of module M00115.
9. Deamino-NAD+ => NAD+. Reaction R00189 (Bamb_4638), as in step 5 of module M00115. Alternatively: Reaction R00257 (Bamb_2457), as in step 5 of module M00115.

Thiamine biosynthesis, prokaryotes, AIR (+ DXP/glycine) => TMP/TPP (module M00895, partly present)
1. Sulfur-carrier protein => Adenylyl-[sulfur-carrier protein]. Reaction R07459. No gene is listed for this step.
2. Adenylyl-[sulfur-carrier protein] => Thiocarboxy-[sulfur-carrier protein]. Reaction R07461. No gene is listed for this step.
3. New starting compound: Glycine => Iminoglycine. Glycine + Oxygen <=> Iminoglycine + Hydrogen peroxide (R07463, EC 1.4.3.19). Catalysed by glycine oxidase: Bamb_0146, Bamb_0328.
4. 1-Deoxy-D-xylulose 5-phosphate + Iminoglycine + Thiocarboxy-[sulfur-carrier protein] => 2-[(2R,5Z)-2-Carboxy-4-methylthiazol-5(2H)-ylidene]ethyl phosphate. 1-Deoxy-D-xylulose 5-phosphate + Iminoglycine + Thiocarboxy-[sulfur-carrier protein] <=> 2-[(2R,5Z)-2-Carboxy-4-methylthiazol-5(2H)-ylidene]ethyl phosphate + Sulfur-carrier protein + 2 H2O (R10247, EC 2.8.1.10). Catalysed by thiazole synthase: Bamb_0330.
5. 2-[(2R,5Z)-2-Carboxy-4-methylthiazol-5(2H)-ylidene]ethyl phosphate => 2-(2-Carboxy-4-methylthiazol-5-yl)ethyl phosphate. Reaction R09977. No gene is listed for this step.
6. New starting compound: Aminoimidazole ribotide => 4-Amino-2-methyl-5-(phosphooxymethyl)pyrimidine. Aminoimidazole ribotide + S-Adenosyl-L-methionine <=> 4-Amino-2-methyl-5-(phosphooxymethyl)pyrimidine + 5'-Deoxyadenosine + L-Methionine + Formate + CO (R03472, EC 4.1.99.17). Catalysed by phosphomethylpyrimidine synthase: Bamb_1105.
7. 4-Amino-2-methyl-5-(phosphooxymethyl)pyrimidine => 4-Amino-5-hydroxymethyl-2-methylpyrimidine diphosphate. ATP + 4-Amino-2-methyl-5-(phosphooxymethyl)pyrimidine <=> ADP + 4-Amino-5-hydroxymethyl-2-methylpyrimidine diphosphate (R04509, EC 2.7.4.7). Catalysed by hydroxymethylpyrimidine/phosphomethylpyrimidine kinase: Bamb_0734, Bamb_2073.
8. 4-Amino-5-hydroxymethyl-2-methylpyrimidine diphosphate + 2-(2-Carboxy-4-methylthiazol-5-yl)ethyl phosphate => Thiamin monophosphate. 4-Amino-5-hydroxymethyl-2-methylpyrimidine diphosphate + 2-(2-Carboxy-4-methylthiazol-5-yl)ethyl phosphate <=> Thiamin monophosphate + Diphosphate + CO2 (R10712, EC 2.5.1.3). Catalysed by thiamine-phosphate pyrophosphorylase: Bamb_0331.
9. Thiamin monophosphate => Thiamin diphosphate. ATP + Thiamin monophosphate <=> ADP + Thiamin diphosphate (R00617, EC 2.7.4.16). Catalysed by thiamine-monophosphate kinase: Bamb_0531.

Pyridoxal phosphate biosynthesis, erythrose-4P => pyridoxal-P (module M00124, partly present)
1. D-Erythrose 4-phosphate <=> 4-Phospho-D-erythronate. Reaction R01825. No gene is listed for this step.
2. 4-Phospho-D-erythronate <=> 2-Oxo-3-hydroxy-4-phosphobutanoate. Reaction R04210. No gene is listed for this step.
3. 2-Oxo-3-hydroxy-4-phosphobutanoate <=> O-Phospho-4-hydroxy-L-threonine. O-Phospho-4-hydroxy-L-threonine + 2-Oxoglutarate <=> 2-Oxo-3-hydroxy-4-phosphobutanoate + L-Glutamate (R05085, EC 2.6.1.52). Catalysed by phosphoserine aminotransferase: Bamb_0918.
4. O-Phospho-4-hydroxy-L-threonine => 2-Amino-3-oxo-4-phosphonooxybutyrate. O-Phospho-4-hydroxy-L-threonine + NAD+ <=> 2-Amino-3-oxo-4-phosphonooxybutyrate + NADH + H+ (R05681, EC 1.1.1.262). Catalysed by 4-hydroxythreonine-4-phosphate dehydrogenase: Bamb_2761, Bamb_5072.
5. 2-Amino-3-oxo-4-phosphonooxybutyrate => 3-Amino-2-oxopropyl phosphate. 2-Amino-3-oxo-4-phosphonooxybutyrate <=> 3-Amino-2-oxopropyl phosphate + CO2 (R07406, EC 1.1.1.262). Catalysed by 4-hydroxythreonine-4-phosphate dehydrogenase: Bamb_2761, Bamb_5072.
6. 3-Amino-2-oxopropyl phosphate => Pyridoxine phosphate. 3-Amino-2-oxopropyl phosphate + 1-Deoxy-D-xylulose 5-phosphate <=> Pyridoxine phosphate + Orthophosphate + 2 H2O (R05838, EC 2.6.99.2). Catalysed by pyridoxine 5-phosphate synthase: Bamb_1013.
7. Pyridoxine phosphate => Pyridoxal phosphate. Pyridoxine phosphate + Oxygen <=> Hydrogen peroxide + Pyridoxal phosphate (R00278, EC 1.4.3.5). Catalysed by pyridoxamine 5'-phosphate oxidase: Bamb_2616, Bamb_5263.

C1-unit interconversion, prokaryotes (module M00140, partly present)
1. Tetrahydrofolate => 5,10-Methylenetetrahydrofolate. 5,10-Methylenetetrahydrofolate + Glycine + H2O <=> Tetrahydrofolate + L-Serine (R00945, EC 2.1.2.1). Catalysed by glycine hydroxymethyltransferase: Bamb_0683, Bamb_4497, Bamb_5200, Bamb_5759.
2. 5,10-Methylenetetrahydrofolate <=> 5,10-Methenyltetrahydrofolate. 5,10-Methylenetetrahydrofolate + NADP+ <=> 5,10-Methenyltetrahydrofolate + NADPH (R01220, EC 1.5.1.5). Catalysed by methylenetetrahydrofolate dehydrogenase (NADP+) / methenyltetrahydrofolate cyclohydrolase: Bamb_2177.
3. 5,10-Methenyltetrahydrofolate <=> 10-Formyltetrahydrofolate. 5,10-Methenyltetrahydrofolate + H2O <=> 10-Formyltetrahydrofolate + H+ (R01655, EC 3.5.4.9). Catalysed by methylenetetrahydrofolate dehydrogenase (NADP+) / methenyltetrahydrofolate cyclohydrolase: Bamb_2177.
4. 10-Formyltetrahydrofolate => Tetrahydrofolate. Reaction R00943. No gene is listed for this step.

Further reactions
  Demethylmenaquinol => Menaquinol. Demethylmenaquinol + S-Adenosyl-L-methionine <=> Menaquinol + S-Adenosyl-L-homocysteine (R09736, EC 2.1.1.163). Catalysed by demethylmenaquinone methyltransferase / 2-methoxy-6-polyprenyl-1,4-benzoquinol methylase: Bamb_2783.
  Coproporphyrin III => Fe-coproporphyrin III. Fe-coproporphyrin III + 2 H+ <=> Coproporphyrin III + Fe2+ (R11329, EC 4.99.1.9). Catalysed by protoporphyrin/coproporphyrin ferrochelatase: Bamb_0640.
  D-Glucose 1-phosphate => UDP-glucose. UTP + D-Glucose 1-phosphate <=> Diphosphate + UDP-glucose (R00289, EC 2.7.7.9). Catalysed by UTP--glucose-1-phosphate uridylyltransferase: Bamb_1320, Bamb_3367, Bamb_6189.
  UDP-glucose => UDP-glucuronate. UDP-glucose + H2O + 2 NAD+ <=> UDP-glucuronate + 2 NADH + 2 H+ (R00286, EC 1.1.1.22). Catalysed by UDPglucose 6-dehydrogenase: Bamb_0927, Bamb_5547.
  3-Aminopropanal => beta-Alanine. 3-Aminopropanal + NAD+ + H2O <=> beta-Alanine + NADH + H+ (R00904, EC 1.2.1.3). Catalysed by aldehyde dehydrogenase (NAD+): Bamb_1682, Bamb_2463, Bamb_5214, Bamb_5845, Bamb_6096, Bamb_6363.
  8-Amino-7-(carboxyamino)nonanoate => Dethiobiotin. 8-Amino-7-(carboxyamino)nonanoate + ATP <=> Dethiobiotin + ADP + Orthophosphate (R12934, EC 6.3.3.3). Catalysed by dethiobiotin synthetase: Bamb_2982.
  Chorismate => 4-Amino-4-deoxychorismate. Chorismate + L-Glutamine <=> 4-Amino-4-deoxychorismate + L-Glutamate (R01716, EC 2.6.1.85). Catalysed by para-aminobenzoate synthetase / 4-amino-4-deoxychorismate lyase: Bamb_0648.
  4-Amino-4-deoxychorismate => 4-Aminobenzoate. 4-Amino-4-deoxychorismate <=> 4-Aminobenzoate + Pyruvate (R05553, EC 4.1.3.38). Catalysed by para-aminobenzoate synthetase / 4-amino-4-deoxychorismate lyase: Bamb_0648.
  Phylloquinone => Phylloquinol. Phylloquinone + NADH + H+ <=> Phylloquinol + NAD+ (R03816, EC 1.6.5.2). Catalysed by NAD(P)H dehydrogenase (quinone): Bamb_5496; NAD(P)H dehydrogenase (quinone): Bamb_0234, Bamb_1336, Bamb_4063, Bamb_6077.
  Heme => Heme O. Heme + H2O + trans,trans-Farnesyl diphosphate <=> Heme O + Diphosphate (R07411, EC 2.5.1.141). Catalysed by heme o synthase: Bamb_2894.
  Heme O => Heme A. Heme O + H2O + 2 Acceptor <=> Heme A + 2 Reduced acceptor (R07412, EC 1.17.99.9). Catalysed by heme a synthase: Bamb_2895.
  GTP => 7,8-Dihydroneopterin 3'-triphosphate. GTP + H2O <=> 7,8-Dihydroneopterin 3'-triphosphate + Formate (R00424, EC 3.5.4.16). Catalysed by GTP cyclohydrolase IA: Bamb_5014; GTP cyclohydrolase IB: Bamb_3251.
  7,8-Dihydroneopterin 3'-triphosphate => 6-Pyruvoyltetrahydropterin. 7,8-Dihydroneopterin 3'-triphosphate <=> 6-Pyruvoyltetrahydropterin + Triphosphate (R04286, EC 4.2.3.12). Catalysed by 6-pyruvoyltetrahydropterin/6-carboxytetrahydropterin synthase: Bamb_3172.
  4-Methyl-5-(2-phosphooxyethyl)thiazole + 4-Amino-5-hydroxymethyl-2-methylpyrimidine diphosphate => Thiamin monophosphate. 4-Amino-5-hydroxymethyl-2-methylpyrimidine diphosphate + 4-Methyl-5-(2-phosphooxyethyl)thiazole <=> Diphosphate + Thiamin monophosphate (R03223, EC 2.5.1.3). Catalysed by thiamine-phosphate pyrophosphorylase: Bamb_0331.
  Menaquinone => Menaquinol. Menaquinone + H+ + NADH <=> Menaquinol + NAD+ (R02964, EC 1.6.5.2). Catalysed by NAD(P)H dehydrogenase (quinone): Bamb_5496; NAD(P)H dehydrogenase (quinone): Bamb_0234, Bamb_1336, Bamb_4063, Bamb_6077.
  NAD+ => NADP+. ATP + NAD+ <=> ADP + NADP+ (R00104, EC 2.7.1.23). Catalysed by NAD+ kinase: Bamb_0638.
  Dihydrofolate <=> Folate. Dihydrofolate + NAD+ <=> Folate + NADH + H+ (R02235, EC 1.5.1.3). Catalysed by dihydrofolate reductase: Bamb_0958.
  Folate => Tetrahydrofolate. Tetrahydrofolate + 2 NAD+ <=> Folate + 2 NADH + 2 H+ (R00937, EC 1.5.1.3). Catalysed by dihydrofolate reductase: Bamb_0958.
  Tetrahydrofolate <=> THF-L-glutamate. ATP + Tetrahydrofolate + L-Glutamate <=> ADP + Orthophosphate + THF-L-glutamate (R00942, EC 6.3.2.17). Catalysed by dihydrofolate synthase / folylpolyglutamate synthase: Bamb_3352.
  Folate => Tetrahydrofolate. Tetrahydrofolate + 2 NADP+ <=> Folate + 2 NADPH + 2 H+ (R00940, EC 1.5.1.3). Catalysed by dihydrofolate reductase: Bamb_0958.
  Dihydrofolate <=> Folate. Dihydrofolate + NADP+ <=> Folate + NADPH + H+ (R02236, EC 1.5.1.3). Catalysed by dihydrofolate reductase: Bamb_0958.
  4-Amino-5-hydroxymethyl-2-methylpyrimidine => 4-Amino-2-methyl-5-(phosphooxymethyl)pyrimidine. ATP + 4-Amino-5-hydroxymethyl-2-methylpyrimidine <=> ADP + 4-Amino-2-methyl-5-(phosphooxymethyl)pyrimidine (R03471, EC 2.7.1.49). Catalysed by hydroxymethylpyrimidine/phosphomethylpyrimidine kinase: Bamb_0734, Bamb_2073.
  Enzyme N6-(dihydrolipoyl)lysine <=> Enzyme N6-(lipoyl)lysine. Enzyme N6-(dihydrolipoyl)lysine + NAD+ <=> Enzyme N6-(lipoyl)lysine + NADH + H+ (R07618, EC 1.8.1.4). Catalysed by dihydrolipoyl dehydrogenase: Bamb_1126, Bamb_1392, Bamb_1974, Bamb_2172, Bamb_6503.
  Pyridoxal <=> Pyridoxal phosphate. ATP + Pyridoxal <=> ADP + Pyridoxal phosphate (R00174, EC 2.7.1.35). Catalysed by pyridoxine kinase: Bamb_1046.
  L-Methionine => S-Adenosyl-L-methionine. Orthophosphate + Diphosphate + S-Adenosyl-L-methionine <=> ATP + L-Methionine + H2O (R00177, EC 2.5.1.6). Catalysed by S-adenosylmethionine synthetase: Bamb_3129.
  Nicotinamide => Nicotinate. Nicotinamide + H2O <=> Nicotinate + Ammonia (R01268, EC 3.5.1.19). Catalysed by nicotinamidase/pyrazinamidase: Bamb_1893.
  Nicotinate => Nicotinate D-ribonucleotide. Nicotinate D-ribonucleotide + Diphosphate + ADP + Orthophosphate <=> Nicotinate + 5-Phospho-alpha-D-ribose 1-diphosphate + ATP + H2O + H+ (R01724, EC 6.3.4.21). Catalysed by nicotinate phosphoribosyltransferase: Bamb_0976.
  Cob(I)alamin => Cobamide coenzyme. ATP + Cob(I)alamin <=> Triphosphate + Cobamide coenzyme (R01492, EC 2.5.1.17). Catalysed by cob(I)alamin adenosyltransferase: Bamb_0626; cob(I)alamin adenosyltransferase: Bamb_1552.
  Biopterin => Tetrahydrobiopterin. Tetrahydrobiopterin + 2 NADP+ <=> Biopterin + 2 NADPH + 2 H+ (R01812, EC 1.5.1.33). Catalysed by pteridine reductase: Bamb_5013.
  Pyridoxine <=> Pyridoxine phosphate. ATP + Pyridoxine <=> ADP + Pyridoxine phosphate (R01909, EC 2.7.1.35). Catalysed by pyridoxine kinase: Bamb_1046.
  3-(4-Hydroxyphenyl)pyruvate => Homogentisate. 3-(4-Hydroxyphenyl)pyruvate + Oxygen <=> Homogentisate + CO2 (R02521, EC 1.13.11.27). Catalysed by 4-hydroxyphenylpyruvate dioxygenase: Bamb_0240, Bamb_3806.
  L-Cysteine => [Enzyme]-S-sulfanylcysteine. [Enzyme]-cysteine + L-Cysteine <=> [Enzyme]-S-sulfanylcysteine + L-Alanine (R07460, EC 2.8.1.7). Catalysed by cysteine desulfurase: Bamb_2163, Bamb_5203.
  Reduced FMN => Dimethylbenzimidazole. Reduced FMN + Oxygen <=> Dimethylbenzimidazole + D-Erythrose 4-phosphate + H2O (R09083, EC 1.13.11.79). Catalysed by 5,6-dimethylbenzimidazole synthase: Bamb_0704.
  Biopterin => 7,8-Dihydrobiopterin. 7,8-Dihydrobiopterin + NADP+ <=> Biopterin + NADPH + H+ (R12644, EC 1.5.1.33). Catalysed by pteridine reductase: Bamb_5013.
  7,8-Dihydrobiopterin => Tetrahydrobiopterin. Tetrahydrobiopterin + NADP+ <=> 7,8-Dihydrobiopterin + NADPH + H+ (R11765, EC 1.5.1.3, 1.5.1.33). Catalysed by dihydrofolate reductase: Bamb_0958; pteridine reductase: Bamb_5013.
  THF-polyglutamate <=> THF-polyglutamate. ATP + THF-polyglutamate(n) + L-Glutamate <=> ADP + Orthophosphate + THF-polyglutamate(n+1) (R04241, EC 6.3.2.17). Catalysed by dihydrofolate synthase / folylpolyglutamate synthase: Bamb_3352.

Modules complete in this genome
  Riboflavin biosynthesis, plants and bacteria, GTP => riboflavin/FMN/FAD (M00125)
  Tetrahydrofolate biosynthesis, GTP => THF (M00126)
  Adenine ribonucleotide biosynthesis, IMP => ADP,ATP (M00049)
  Pyrimidine ribonucleotide biosynthesis, UMP => UDP/UTP,CDP/CTP (M00052)
  NAD biosynthesis, aspartate => quinolinate => NAD (M00115)
  Ubiquinone biosynthesis, prokaryotes, chorismate (+ polyprenyl-PP) => ubiquinol (M00117)
  Glutathione biosynthesis, glutamate => glutathione (M00118)
  Pantothenate biosynthesis, valine/L-aspartate => pantothenate (M00119)
  Coenzyme A biosynthesis, pantothenate => CoA (M00120)
  Heme biosynthesis, plants and bacteria, glutamate => heme (M00121)
  Cobalamin biosynthesis, cobyrinate a,c-diamide => cobalamin (M00122)
  Biotin biosynthesis, pimeloyl-ACP/CoA => biotin (M00123)
  Lipoic acid biosynthesis, plants and bacteria, octanoyl-ACP => dihydrolipoyl-E2/H (M00881)
  Molybdenum cofactor biosynthesis, GTP => molybdenum cofactor (M00880)
